photorespiration in an organism or community that the file does not name
Subsystem of C_acetobutylicum (DriesClose/Validation-PaRMMoSaHN), a genome-scale metabolic model of an organism or community that the file does not name. It holds 7 reactions and 8 genes.

reaction | equation | compartment | EC | gene rule | PMID
Glycolate:NAD+ oxidoreductase | NAD + Glycolate => H+ + Glyoxalate + NADH | cytosol | 1.1.1.29 | BCPNCO_00500 or BCPNCO_08010 or BCPNCO_13810 | -
L-Serine:glyoxylate aminotransferase | Glyoxalate + L-Serine <=> Glycine + Hydroxypyruvate | cytosol | 2.6.1.45 | BCPNCO_00095 or BCPNCO_01240 | -
5,10-Methylenetetrahydrofolate:glycine hydroxymethyltransferase | H2O + Glycine + 5-10-Methylenetetrahydrofolate <=> L-Serine + Tetrahydrofolate | cytosol | 2.1.2.1 | BCPNCO_11595 | -
5,10-methylenetetrahydromethanopterin:glycine hydroxymethyltransferase | L-Serine + H4MPT => H2O + Glycine + 5,10-Methylenetetrahydromethanopterin | cytosol | 2.1.2.1 | BCPNCO_11595 | - Closed in the default model.
D-Glycerate:NAD+ 2-oxidoreductase | NAD + Glycerate <=> H+ + NADH + Hydroxypyruvate | cytosol | 1.1.1.29 | BCPNCO_00500 or BCPNCO_08010 or BCPNCO_13810 or BCPNCO_15055 | -
ATP:(R)-glycerate 3-phosphotransferase | ATP + Glycerate => H+ + 3-Phosphoglycerate + ADP | cytosol | 2.7.1.31 | BCPNCO_14495 | -
ATP:(R)-glycerate 2-phosphotransferase | ATP + Glycerate => H+ + ADP + 2-Phospho-D-glycerate | cytosol | 2.7.1.31 | BCPNCO_14495 | -

Genes: BCPNCO_00095, BCPNCO_01240, BCPNCO_00500, BCPNCO_08010, BCPNCO_13810, BCPNCO_11595, BCPNCO_15055, BCPNCO_14495